Model Exported from COBRA Toolbox (emilpaulitz/PCM): Water-water cycle (part 51 of 57)
Organism: an organism or community that the file does not name
1323 reactions and 61 genes.

reaction | equation | compartment | EC | gene rule | PMID
photosystem II | 2 H2O, water [chloroplast] + 4 H+, proton [chloroplast] + 4 Photon [chloroplast] + 2 Plastoquinone-9 [chloroplast] + 0.00847227 prot_G00279 [chloroplast] + 0.0043989 prot_G00287 [chloroplast] + 0.00585607 prot_G00307 [chloroplast] + 0.00411388 prot_G00566 [chloroplast] + 0.00354605 prot_G00567 [chloroplast] + 0.00863284 prot_G00585 [chloroplast] + 0.0105903 prot_G00714 [chloroplast] + 0.00334461 prot_G00915 [chloroplast] + 0.00747528 prot_G01159 [chloroplast] + 0.0170967 prot_G01604 [chloroplast] + 0.00884852 prot_G01678 [chloroplast] + 0.00340117 prot_G01683 [chloroplast] + 0.0118793 prot_G01703 [chloroplast] + 0.0266649 prot_G01705 [chloroplast] + 0.00342562 prot_P56779 [chloroplast] + 0.00150243 prot_P56781 [chloroplast] + 0.0025454 prot_P56782 [chloroplast] + 0.00239724 prot_P56790 [chloroplast] + 0.00163125 prot_P60129 [chloroplast] + 0.00139477 prot_P61839 [chloroplast] + 0.00161446 prot_P62095 [chloroplast] + 0.00152104 prot_P62100 [chloroplast] + 0.00138054 prot_P62109 [chloroplast] + 0.00172321 prot_P62113 [chloroplast] → O2, oxygen [chloroplast] + 4 H+, proton [thylakoidLumen] + 2 Plastoquinol-9 [chloroplast] | several | 1.10.3.9 | ATTaz_0_CG10110 and ATTaz_0_CG10250 and ATTaz_0_CG10360 and ATTaz_0_CG10850 and ATTaz_0_CG11000 and ATTaz_0_1G42060 and ATTaz_0_1G59500 and ATTaz_0_1G70150 and ATTaz_0_2G13910 and ATTaz_0_2G29660 and ATTaz_0_2G29860 and ATTaz_0_3G30370 and ATTaz_0_3G46400 and ATTaz_0_4G14310 and AtCg00070 and AtCg00080 and AtCg00220 and AtCg00300 and AtCg00550 and AtCg00560 and AtCg00570 and AtCg00580 and AtCg00690 and AtCg00700 | -
photosystem II | 2 H2O, water [chloroplast] + 4 H+, proton [chloroplast] + 4 Photon [chloroplast] + 2 Plastoquinone-9 [chloroplast] + 0.00847227 prot_G00279 [chloroplast] + 0.0043989 prot_G00287 [chloroplast] + 0.00585607 prot_G00307 [chloroplast] + 0.00411388 prot_G00566 [chloroplast] + 0.00354605 prot_G00567 [chloroplast] + 0.00863284 prot_G00585 [chloroplast] + 0.0105903 prot_G00714 [chloroplast] + 0.00334461 prot_G00915 [chloroplast] + 0.00747528 prot_G01159 [chloroplast] + 0.0118793 prot_G01641 [chloroplast] + 0.00340117 prot_G01676 [chloroplast] + 0.0266649 prot_G01705 [chloroplast] + 0.0170967 prot_G01706 [chloroplast] + 0.0114665 prot_G01724 [chloroplast] + 0.00342562 prot_P56779 [chloroplast] + 0.00150243 prot_P56781 [chloroplast] + 0.0025454 prot_P56782 [chloroplast] + 0.00239724 prot_P56790 [chloroplast] + 0.00163125 prot_P60129 [chloroplast] + 0.00139477 prot_P61839 [chloroplast] + 0.00161446 prot_P62095 [chloroplast] + 0.00152104 prot_P62100 [chloroplast] + 0.00138054 prot_P62109 [chloroplast] + 0.00172321 prot_P62113 [chloroplast] → O2, oxygen [chloroplast] + 4 H+, proton [thylakoidLumen] + 2 Plastoquinol-9 [chloroplast] | several | 1.10.3.9 | ATTaz_0_CG10050 and ATTaz_0_CG10310 and ATTaz_0_CG10360 and ATTaz_0_CG10860 and ATTaz_0_CG10990 and ATTaz_0_1G42060 and ATTaz_0_1G59500 and ATTaz_0_1G70150 and ATTaz_0_2G13910 and ATTaz_0_2G29660 and ATTaz_0_2G29860 and ATTaz_0_3G30370 and ATTaz_0_3G46400 and ATTaz_0_4G14310 and AtCg00070 and AtCg00080 and AtCg00220 and AtCg00300 and AtCg00550 and AtCg00560 and AtCg00570 and AtCg00580 and AtCg00690 and AtCg00700 | -
photosystem II | 2 H2O, water [chloroplast] + 4 H+, proton [chloroplast] + 4 Photon [chloroplast] + 2 Plastoquinone-9 [chloroplast] + 0.00847227 prot_G00279 [chloroplast] + 0.0043989 prot_G00287 [chloroplast] + 0.00585607 prot_G00307 [chloroplast] + 0.00411388 prot_G00566 [chloroplast] + 0.00354605 prot_G00567 [chloroplast] + 0.00863284 prot_G00585 [chloroplast] + 0.00334461 prot_G00915 [chloroplast] + 0.00721216 prot_G01119 [chloroplast] + 0.0106272 prot_G01304 [chloroplast] + 0.0170967 prot_G01604 [chloroplast] + 0.00340117 prot_G01676 [chloroplast] + 0.00884852 prot_G01678 [chloroplast] + 0.0118793 prot_G01703 [chloroplast] + 0.0266649 prot_G01705 [chloroplast] + 0.00342562 prot_P56779 [chloroplast] + 0.00150243 prot_P56781 [chloroplast] + 0.0025454 prot_P56782 [chloroplast] + 0.00239724 prot_P56790 [chloroplast] + 0.00163125 prot_P60129 [chloroplast] + 0.00139477 prot_P61839 [chloroplast] + 0.00161446 prot_P62095 [chloroplast] + 0.00152104 prot_P62100 [chloroplast] + 0.00138054 prot_P62109 [chloroplast] + 0.00172321 prot_P62113 [chloroplast] → O2, oxygen [chloroplast] + 4 H+, proton [thylakoidLumen] + 2 Plastoquinol-9 [chloroplast] | several | 1.10.3.9 | ATTaz_0_CG10110 and ATTaz_0_CG10250 and ATTaz_0_CG10360 and ATTaz_0_CG10850 and ATTaz_0_CG10860 and ATTaz_0_1G42060 and ATTaz_0_1G59500 and ATTaz_0_1G70150 and ATTaz_0_2G13910 and ATTaz_0_2G29660 and ATTaz_0_2G29860 and ATTaz_0_3G30370 and ATTaz_0_4G28460 and ATTaz_0_5G64940 and AtCg00070 and AtCg00080 and AtCg00220 and AtCg00300 and AtCg00550 and AtCg00560 and AtCg00570 and AtCg00580 and AtCg00690 and AtCg00700 | -
photosystem II | 2 H2O, water [chloroplast] + 4 H+, proton [chloroplast] + 4 Photon [chloroplast] + 2 Plastoquinone-9 [chloroplast] + 0.00847227 prot_G00279 [chloroplast] + 0.0043989 prot_G00287 [chloroplast] + 0.00585607 prot_G00307 [chloroplast] + 0.00411388 prot_G00566 [chloroplast] + 0.00354605 prot_G00567 [chloroplast] + 0.00863284 prot_G00585 [chloroplast] + 0.0105903 prot_G00714 [chloroplast] + 0.00334461 prot_G00915 [chloroplast] + 0.00747528 prot_G01159 [chloroplast] + 0.0170967 prot_G01604 [chloroplast] + 0.0118793 prot_G01641 [chloroplast] + 0.00340117 prot_G01683 [chloroplast] + 0.0266649 prot_G01705 [chloroplast] + 0.0114665 prot_G01724 [chloroplast] + 0.00342562 prot_P56779 [chloroplast] + 0.00150243 prot_P56781 [chloroplast] + 0.0025454 prot_P56782 [chloroplast] + 0.00239724 prot_P56790 [chloroplast] + 0.00163125 prot_P60129 [chloroplast] + 0.00139477 prot_P61839 [chloroplast] + 0.00161446 prot_P62095 [chloroplast] + 0.00152104 prot_P62100 [chloroplast] + 0.00138054 prot_P62109 [chloroplast] + 0.00172321 prot_P62113 [chloroplast] → O2, oxygen [chloroplast] + 4 H+, proton [thylakoidLumen] + 2 Plastoquinol-9 [chloroplast] | several | 1.10.3.9 | ATTaz_0_CG10050 and ATTaz_0_CG10310 and ATTaz_0_CG10360 and ATTaz_0_CG10850 and ATTaz_0_CG11000 and ATTaz_0_1G42060 and ATTaz_0_1G59500 and ATTaz_0_1G70150 and ATTaz_0_2G13910 and ATTaz_0_2G29660 and ATTaz_0_2G29860 and ATTaz_0_3G30370 and ATTaz_0_3G46400 and ATTaz_0_4G14310 and AtCg00070 and AtCg00080 and AtCg00220 and AtCg00300 and AtCg00550 and AtCg00560 and AtCg00570 and AtCg00580 and AtCg00690 and AtCg00700 | -
photosystem II | 2 H2O, water [chloroplast] + 4 H+, proton [chloroplast] + 4 Photon [chloroplast] + 2 Plastoquinone-9 [chloroplast] + 0.00847227 prot_G00279 [chloroplast] + 0.0043989 prot_G00287 [chloroplast] + 0.00585607 prot_G00307 [chloroplast] + 0.00411388 prot_G00566 [chloroplast] + 0.00354605 prot_G00567 [chloroplast] + 0.00863284 prot_G00585 [chloroplast] + 0.0105903 prot_G00714 [chloroplast] + 0.00334461 prot_G00915 [chloroplast] + 0.00747528 prot_G01159 [chloroplast] + 0.00340117 prot_G01626 [chloroplast] + 0.011025 prot_G01648 [chloroplast] + 0.0266649 prot_G01705 [chloroplast] + 0.0170967 prot_G01706 [chloroplast] + 0.0114665 prot_G01724 [chloroplast] + 0.00342562 prot_P56779 [chloroplast] + 0.00150243 prot_P56781 [chloroplast] + 0.0025454 prot_P56782 [chloroplast] + 0.00239724 prot_P56790 [chloroplast] + 0.00163125 prot_P60129 [chloroplast] + 0.00139477 prot_P61839 [chloroplast] + 0.00161446 prot_P62095 [chloroplast] + 0.00152104 prot_P62100 [chloroplast] + 0.00138054 prot_P62109 [chloroplast] + 0.00172321 prot_P62113 [chloroplast] → O2, oxygen [chloroplast] + 4 H+, proton [thylakoidLumen] + 2 Plastoquinol-9 [chloroplast] | several | 1.10.3.9 | ATTaz_0_CG10190 and ATTaz_0_CG10310 and ATTaz_0_CG10360 and ATTaz_0_CG10710 and ATTaz_0_CG10990 and ATTaz_0_1G42060 and ATTaz_0_1G59500 and ATTaz_0_1G70150 and ATTaz_0_2G13910 and ATTaz_0_2G29660 and ATTaz_0_2G29860 and ATTaz_0_3G30370 and ATTaz_0_3G46400 and ATTaz_0_4G14310 and AtCg00070 and AtCg00080 and AtCg00220 and AtCg00300 and AtCg00550 and AtCg00560 and AtCg00570 and AtCg00580 and AtCg00690 and AtCg00700 | -
photosystem II | 2 H2O, water [chloroplast] + 4 H+, proton [chloroplast] + 4 Photon [chloroplast] + 2 Plastoquinone-9 [chloroplast] + 0.00847227 prot_G00279 [chloroplast] + 0.0043989 prot_G00287 [chloroplast] + 0.00585607 prot_G00307 [chloroplast] + 0.00411388 prot_G00566 [chloroplast] + 0.00354605 prot_G00567 [chloroplast] + 0.00863284 prot_G00585 [chloroplast] + 0.0105903 prot_G00714 [chloroplast] + 0.00334461 prot_G00915 [chloroplast] + 0.00747528 prot_G01159 [chloroplast] + 0.0170967 prot_G01589 [chloroplast] + 0.011025 prot_G01648 [chloroplast] + 0.00340117 prot_G01683 [chloroplast] + 0.0266649 prot_G01705 [chloroplast] + 0.0114665 prot_G01724 [chloroplast] + 0.00342562 prot_P56779 [chloroplast] + 0.00150243 prot_P56781 [chloroplast] + 0.0025454 prot_P56782 [chloroplast] + 0.00239724 prot_P56790 [chloroplast] + 0.00163125 prot_P60129 [chloroplast] + 0.00139477 prot_P61839 [chloroplast] + 0.00161446 prot_P62095 [chloroplast] + 0.00152104 prot_P62100 [chloroplast] + 0.00138054 prot_P62109 [chloroplast] + 0.00172321 prot_P62113 [chloroplast] → O2, oxygen [chloroplast] + 4 H+, proton [thylakoidLumen] + 2 Plastoquinol-9 [chloroplast] | several | 1.10.3.9 | ATTaz_0_CG10190 and ATTaz_0_CG10310 and ATTaz_0_CG10360 and ATTaz_0_CG10700 and ATTaz_0_CG11000 and ATTaz_0_1G42060 and ATTaz_0_1G59500 and ATTaz_0_1G70150 and ATTaz_0_2G13910 and ATTaz_0_2G29660 and ATTaz_0_2G29860 and ATTaz_0_3G30370 and ATTaz_0_3G46400 and ATTaz_0_4G14310 and AtCg00070 and AtCg00080 and AtCg00220 and AtCg00300 and AtCg00550 and AtCg00560 and AtCg00570 and AtCg00580 and AtCg00690 and AtCg00700 | -
photosystem II | 2 H2O, water [chloroplast] + 4 H+, proton [chloroplast] + 4 Photon [chloroplast] + 2 Plastoquinone-9 [chloroplast] + 0.00847227 prot_G00279 [chloroplast] + 0.0043989 prot_G00287 [chloroplast] + 0.00585607 prot_G00307 [chloroplast] + 0.00411388 prot_G00566 [chloroplast] + 0.00354605 prot_G00567 [chloroplast] + 0.00863284 prot_G00585 [chloroplast] + 0.0105903 prot_G00714 [chloroplast] + 0.00334461 prot_G00915 [chloroplast] + 0.00747528 prot_G01159 [chloroplast] + 0.00340117 prot_G01583 [chloroplast] + 0.0170967 prot_G01589 [chloroplast] + 0.0118793 prot_G01703 [chloroplast] + 0.0266649 prot_G01705 [chloroplast] + 0.0114665 prot_G01724 [chloroplast] + 0.00342562 prot_P56779 [chloroplast] + 0.00150243 prot_P56781 [chloroplast] + 0.0025454 prot_P56782 [chloroplast] + 0.00239724 prot_P56790 [chloroplast] + 0.00163125 prot_P60129 [chloroplast] + 0.00139477 prot_P61839 [chloroplast] + 0.00161446 prot_P62095 [chloroplast] + 0.00152104 prot_P62100 [chloroplast] + 0.00138054 prot_P62109 [chloroplast] + 0.00172321 prot_P62113 [chloroplast] → O2, oxygen [chloroplast] + 4 H+, proton [thylakoidLumen] + 2 Plastoquinol-9 [chloroplast] | several | 1.10.3.9 | ATTaz_0_CG10110 and ATTaz_0_CG10310 and ATTaz_0_CG10360 and ATTaz_0_CG10700 and ATTaz_0_CG11080 and ATTaz_0_1G42060 and ATTaz_0_1G59500 and ATTaz_0_1G70150 and ATTaz_0_2G13910 and ATTaz_0_2G29660 and ATTaz_0_2G29860 and ATTaz_0_3G30370 and ATTaz_0_3G46400 and ATTaz_0_4G14310 and AtCg00070 and AtCg00080 and AtCg00220 and AtCg00300 and AtCg00550 and AtCg00560 and AtCg00570 and AtCg00580 and AtCg00690 and AtCg00700 | -
photosystem II | 2 H2O, water [chloroplast] + 4 H+, proton [chloroplast] + 4 Photon [chloroplast] + 2 Plastoquinone-9 [chloroplast] + 0.00847227 prot_G00279 [chloroplast] + 0.0043989 prot_G00287 [chloroplast] + 0.00585607 prot_G00307 [chloroplast] + 0.00411388 prot_G00566 [chloroplast] + 0.00354605 prot_G00567 [chloroplast] + 0.00863284 prot_G00585 [chloroplast] + 0.0105903 prot_G00714 [chloroplast] + 0.00334461 prot_G00915 [chloroplast] + 0.00747528 prot_G01159 [chloroplast] + 0.0170967 prot_G01604 [chloroplast] + 0.011025 prot_G01648 [chloroplast] + 0.00340117 prot_G01676 [chloroplast] + 0.00884852 prot_G01678 [chloroplast] + 0.0266649 prot_G01705 [chloroplast] + 0.00342562 prot_P56779 [chloroplast] + 0.00150243 prot_P56781 [chloroplast] + 0.0025454 prot_P56782 [chloroplast] + 0.00239724 prot_P56790 [chloroplast] + 0.00163125 prot_P60129 [chloroplast] + 0.00139477 prot_P61839 [chloroplast] + 0.00161446 prot_P62095 [chloroplast] + 0.00152104 prot_P62100 [chloroplast] + 0.00138054 prot_P62109 [chloroplast] + 0.00172321 prot_P62113 [chloroplast] → O2, oxygen [chloroplast] + 4 H+, proton [thylakoidLumen] + 2 Plastoquinol-9 [chloroplast] | several | 1.10.3.9 | ATTaz_0_CG10190 and ATTaz_0_CG10250 and ATTaz_0_CG10360 and ATTaz_0_CG10850 and ATTaz_0_CG10860 and ATTaz_0_1G42060 and ATTaz_0_1G59500 and ATTaz_0_1G70150 and ATTaz_0_2G13910 and ATTaz_0_2G29660 and ATTaz_0_2G29860 and ATTaz_0_3G30370 and ATTaz_0_3G46400 and ATTaz_0_4G14310 and AtCg00070 and AtCg00080 and AtCg00220 and AtCg00300 and AtCg00550 and AtCg00560 and AtCg00570 and AtCg00580 and AtCg00690 and AtCg00700 | -
photosystem II | 2 H2O, water [chloroplast] + 4 H+, proton [chloroplast] + 4 Photon [chloroplast] + 2 Plastoquinone-9 [chloroplast] + 0.00847227 prot_G00279 [chloroplast] + 0.0043989 prot_G00287 [chloroplast] + 0.00585607 prot_G00307 [chloroplast] + 0.00411388 prot_G00566 [chloroplast] + 0.00354605 prot_G00567 [chloroplast] + 0.00863284 prot_G00585 [chloroplast] + 0.0105903 prot_G00714 [chloroplast] + 0.00334461 prot_G00915 [chloroplast] + 0.00747528 prot_G01159 [chloroplast] + 0.0118793 prot_G01641 [chloroplast] + 0.00340117 prot_G01676 [chloroplast] + 0.00884852 prot_G01678 [chloroplast] + 0.0266649 prot_G01705 [chloroplast] + 0.0170967 prot_G01706 [chloroplast] + 0.00342562 prot_P56779 [chloroplast] + 0.00150243 prot_P56781 [chloroplast] + 0.0025454 prot_P56782 [chloroplast] + 0.00239724 prot_P56790 [chloroplast] + 0.00163125 prot_P60129 [chloroplast] + 0.00139477 prot_P61839 [chloroplast] + 0.00161446 prot_P62095 [chloroplast] + 0.00152104 prot_P62100 [chloroplast] + 0.00138054 prot_P62109 [chloroplast] + 0.00172321 prot_P62113 [chloroplast] → O2, oxygen [chloroplast] + 4 H+, proton [thylakoidLumen] + 2 Plastoquinol-9 [chloroplast] | several | 1.10.3.9 | ATTaz_0_CG10050 and ATTaz_0_CG10250 and ATTaz_0_CG10360 and ATTaz_0_CG10860 and ATTaz_0_CG10990 and ATTaz_0_1G42060 and ATTaz_0_1G59500 and ATTaz_0_1G70150 and ATTaz_0_2G13910 and ATTaz_0_2G29660 and ATTaz_0_2G29860 and ATTaz_0_3G30370 and ATTaz_0_3G46400 and ATTaz_0_4G14310 and AtCg00070 and AtCg00080 and AtCg00220 and AtCg00300 and AtCg00550 and AtCg00560 and AtCg00570 and AtCg00580 and AtCg00690 and AtCg00700 | -
photosystem II | 2 H2O, water [chloroplast] + 4 H+, proton [chloroplast] + 4 Photon [chloroplast] + 2 Plastoquinone-9 [chloroplast] + 0.00847227 prot_G00279 [chloroplast] + 0.0043989 prot_G00287 [chloroplast] + 0.00585607 prot_G00307 [chloroplast] + 0.00411388 prot_G00566 [chloroplast] + 0.00354605 prot_G00567 [chloroplast] + 0.00863284 prot_G00585 [chloroplast] + 0.0105903 prot_G00714 [chloroplast] + 0.00334461 prot_G00915 [chloroplast] + 0.00747528 prot_G01159 [chloroplast] + 0.0170967 prot_G01604 [chloroplast] + 0.0118793 prot_G01641 [chloroplast] + 0.00884852 prot_G01678 [chloroplast] + 0.00340117 prot_G01683 [chloroplast] + 0.0266649 prot_G01705 [chloroplast] + 0.00342562 prot_P56779 [chloroplast] + 0.00150243 prot_P56781 [chloroplast] + 0.0025454 prot_P56782 [chloroplast] + 0.00239724 prot_P56790 [chloroplast] + 0.00163125 prot_P60129 [chloroplast] + 0.00139477 prot_P61839 [chloroplast] + 0.00161446 prot_P62095 [chloroplast] + 0.00152104 prot_P62100 [chloroplast] + 0.00138054 prot_P62109 [chloroplast] + 0.00172321 prot_P62113 [chloroplast] → O2, oxygen [chloroplast] + 4 H+, proton [thylakoidLumen] + 2 Plastoquinol-9 [chloroplast] | several | 1.10.3.9 | ATTaz_0_CG10050 and ATTaz_0_CG10250 and ATTaz_0_CG10360 and ATTaz_0_CG10850 and ATTaz_0_CG11000 and ATTaz_0_1G42060 and ATTaz_0_1G59500 and ATTaz_0_1G70150 and ATTaz_0_2G13910 and ATTaz_0_2G29660 and ATTaz_0_2G29860 and ATTaz_0_3G30370 and ATTaz_0_3G46400 and ATTaz_0_4G14310 and AtCg00070 and AtCg00080 and AtCg00220 and AtCg00300 and AtCg00550 and AtCg00560 and AtCg00570 and AtCg00580 and AtCg00690 and AtCg00700 | -
photosystem II | 2 H2O, water [chloroplast] + 4 H+, proton [chloroplast] + 4 Photon [chloroplast] + 2 Plastoquinone-9 [chloroplast] + 0.00847227 prot_G00279 [chloroplast] + 0.0043989 prot_G00287 [chloroplast] + 0.00585607 prot_G00307 [chloroplast] + 0.00411388 prot_G00566 [chloroplast] + 0.00354605 prot_G00567 [chloroplast] + 0.00863284 prot_G00585 [chloroplast] + 0.0105903 prot_G00714 [chloroplast] + 0.00334461 prot_G00915 [chloroplast] + 0.00747528 prot_G01159 [chloroplast] + 0.00340117 prot_G01583 [chloroplast] + 0.0170967 prot_G01597 [chloroplast] + 0.011025 prot_G01648 [chloroplast] + 0.0266649 prot_G01705 [chloroplast] + 0.0114665 prot_G01724 [chloroplast] + 0.00342562 prot_P56779 [chloroplast] + 0.00150243 prot_P56781 [chloroplast] + 0.0025454 prot_P56782 [chloroplast] + 0.00239724 prot_P56790 [chloroplast] + 0.00163125 prot_P60129 [chloroplast] + 0.00139477 prot_P61839 [chloroplast] + 0.00161446 prot_P62095 [chloroplast] + 0.00152104 prot_P62100 [chloroplast] + 0.00138054 prot_P62109 [chloroplast] + 0.00172321 prot_P62113 [chloroplast] → O2, oxygen [chloroplast] + 4 H+, proton [thylakoidLumen] + 2 Plastoquinol-9 [chloroplast] | several | 1.10.3.9 | ATTaz_0_CG10190 and ATTaz_0_CG10310 and ATTaz_0_CG10360 and ATTaz_0_CG10560 and ATTaz_0_CG11080 and ATTaz_0_1G42060 and ATTaz_0_1G59500 and ATTaz_0_1G70150 and ATTaz_0_2G13910 and ATTaz_0_2G29660 and ATTaz_0_2G29860 and ATTaz_0_3G30370 and ATTaz_0_3G46400 and ATTaz_0_4G14310 and AtCg00070 and AtCg00080 and AtCg00220 and AtCg00300 and AtCg00550 and AtCg00560 and AtCg00570 and AtCg00580 and AtCg00690 and AtCg00700 | -
photosystem II | 2 H2O, water [chloroplast] + 4 H+, proton [chloroplast] + 4 Photon [chloroplast] + 2 Plastoquinone-9 [chloroplast] + 0.00847227 prot_G00279 [chloroplast] + 0.0043989 prot_G00287 [chloroplast] + 0.00585607 prot_G00307 [chloroplast] + 0.00411388 prot_G00566 [chloroplast] + 0.00354605 prot_G00567 [chloroplast] + 0.00863284 prot_G00585 [chloroplast] + 0.0105903 prot_G00714 [chloroplast] + 0.00334461 prot_G00915 [chloroplast] + 0.00747528 prot_G01159 [chloroplast] + 0.00340117 prot_G01626 [chloroplast] + 0.011025 prot_G01648 [chloroplast] + 0.00884852 prot_G01678 [chloroplast] + 0.0266649 prot_G01705 [chloroplast] + 0.0170967 prot_G01706 [chloroplast] + 0.00342562 prot_P56779 [chloroplast] + 0.00150243 prot_P56781 [chloroplast] + 0.0025454 prot_P56782 [chloroplast] + 0.00239724 prot_P56790 [chloroplast] + 0.00163125 prot_P60129 [chloroplast] + 0.00139477 prot_P61839 [chloroplast] + 0.00161446 prot_P62095 [chloroplast] + 0.00152104 prot_P62100 [chloroplast] + 0.00138054 prot_P62109 [chloroplast] + 0.00172321 prot_P62113 [chloroplast] → O2, oxygen [chloroplast] + 4 H+, proton [thylakoidLumen] + 2 Plastoquinol-9 [chloroplast] | several | 1.10.3.9 | ATTaz_0_CG10190 and ATTaz_0_CG10250 and ATTaz_0_CG10360 and ATTaz_0_CG10710 and ATTaz_0_CG10990 and ATTaz_0_1G42060 and ATTaz_0_1G59500 and ATTaz_0_1G70150 and ATTaz_0_2G13910 and ATTaz_0_2G29660 and ATTaz_0_2G29860 and ATTaz_0_3G30370 and ATTaz_0_3G46400 and ATTaz_0_4G14310 and AtCg00070 and AtCg00080 and AtCg00220 and AtCg00300 and AtCg00550 and AtCg00560 and AtCg00570 and AtCg00580 and AtCg00690 and AtCg00700 | -
photosystem II | 2 H2O, water [chloroplast] + 4 H+, proton [chloroplast] + 4 Photon [chloroplast] + 2 Plastoquinone-9 [chloroplast] + 0.00847227 prot_G00279 [chloroplast] + 0.0043989 prot_G00287 [chloroplast] + 0.00585607 prot_G00307 [chloroplast] + 0.00411388 prot_G00566 [chloroplast] + 0.00354605 prot_G00567 [chloroplast] + 0.00863284 prot_G00585 [chloroplast] + 0.0105903 prot_G00714 [chloroplast] + 0.00334461 prot_G00915 [chloroplast] + 0.00747528 prot_G01159 [chloroplast] + 0.0170967 prot_G01589 [chloroplast] + 0.011025 prot_G01648 [chloroplast] + 0.00884852 prot_G01678 [chloroplast] + 0.00340117 prot_G01683 [chloroplast] + 0.0266649 prot_G01705 [chloroplast] + 0.00342562 prot_P56779 [chloroplast] + 0.00150243 prot_P56781 [chloroplast] + 0.0025454 prot_P56782 [chloroplast] + 0.00239724 prot_P56790 [chloroplast] + 0.00163125 prot_P60129 [chloroplast] + 0.00139477 prot_P61839 [chloroplast] + 0.00161446 prot_P62095 [chloroplast] + 0.00152104 prot_P62100 [chloroplast] + 0.00138054 prot_P62109 [chloroplast] + 0.00172321 prot_P62113 [chloroplast] → O2, oxygen [chloroplast] + 4 H+, proton [thylakoidLumen] + 2 Plastoquinol-9 [chloroplast] | several | 1.10.3.9 | ATTaz_0_CG10190 and ATTaz_0_CG10250 and ATTaz_0_CG10360 and ATTaz_0_CG10700 and ATTaz_0_CG11000 and ATTaz_0_1G42060 and ATTaz_0_1G59500 and ATTaz_0_1G70150 and ATTaz_0_2G13910 and ATTaz_0_2G29660 and ATTaz_0_2G29860 and ATTaz_0_3G30370 and ATTaz_0_3G46400 and ATTaz_0_4G14310 and AtCg00070 and AtCg00080 and AtCg00220 and AtCg00300 and AtCg00550 and AtCg00560 and AtCg00570 and AtCg00580 and AtCg00690 and AtCg00700 | -
photosystem II | 2 H2O, water [chloroplast] + 4 H+, proton [chloroplast] + 4 Photon [chloroplast] + 2 Plastoquinone-9 [chloroplast] + 0.00847227 prot_G00279 [chloroplast] + 0.0043989 prot_G00287 [chloroplast] + 0.00585607 prot_G00307 [chloroplast] + 0.00411388 prot_G00566 [chloroplast] + 0.00354605 prot_G00567 [chloroplast] + 0.00863284 prot_G00585 [chloroplast] + 0.00334461 prot_G00915 [chloroplast] + 0.00721216 prot_G01119 [chloroplast] + 0.0106272 prot_G01304 [chloroplast] + 0.0170967 prot_G01604 [chloroplast] + 0.0118793 prot_G01641 [chloroplast] + 0.00340117 prot_G01676 [chloroplast] + 0.0266649 prot_G01705 [chloroplast] + 0.0114665 prot_G01724 [chloroplast] + 0.00342562 prot_P56779 [chloroplast] + 0.00150243 prot_P56781 [chloroplast] + 0.0025454 prot_P56782 [chloroplast] + 0.00239724 prot_P56790 [chloroplast] + 0.00163125 prot_P60129 [chloroplast] + 0.00139477 prot_P61839 [chloroplast] + 0.00161446 prot_P62095 [chloroplast] + 0.00152104 prot_P62100 [chloroplast] + 0.00138054 prot_P62109 [chloroplast] + 0.00172321 prot_P62113 [chloroplast] → O2, oxygen [chloroplast] + 4 H+, proton [thylakoidLumen] + 2 Plastoquinol-9 [chloroplast] | several | 1.10.3.9 | ATTaz_0_CG10050 and ATTaz_0_CG10310 and ATTaz_0_CG10360 and ATTaz_0_CG10850 and ATTaz_0_CG10860 and ATTaz_0_1G42060 and ATTaz_0_1G59500 and ATTaz_0_1G70150 and ATTaz_0_2G13910 and ATTaz_0_2G29660 and ATTaz_0_2G29860 and ATTaz_0_3G30370 and ATTaz_0_4G28460 and ATTaz_0_5G64940 and AtCg00070 and AtCg00080 and AtCg00220 and AtCg00300 and AtCg00550 and AtCg00560 and AtCg00570 and AtCg00580 and AtCg00690 and AtCg00700 | -
photosystem II | 2 H2O, water [chloroplast] + 4 H+, proton [chloroplast] + 4 Photon [chloroplast] + 2 Plastoquinone-9 [chloroplast] + 0.00847227 prot_G00279 [chloroplast] + 0.0043989 prot_G00287 [chloroplast] + 0.00585607 prot_G00307 [chloroplast] + 0.00411388 prot_G00566 [chloroplast] + 0.00354605 prot_G00567 [chloroplast] + 0.00863284 prot_G00585 [chloroplast] + 0.0105903 prot_G00714 [chloroplast] + 0.00334461 prot_G00915 [chloroplast] + 0.00747528 prot_G01159 [chloroplast] + 0.00340117 prot_G01583 [chloroplast] + 0.0170967 prot_G01589 [chloroplast] + 0.00884852 prot_G01678 [chloroplast] + 0.0118793 prot_G01703 [chloroplast] + 0.0266649 prot_G01705 [chloroplast] + 0.00342562 prot_P56779 [chloroplast] + 0.00150243 prot_P56781 [chloroplast] + 0.0025454 prot_P56782 [chloroplast] + 0.00239724 prot_P56790 [chloroplast] + 0.00163125 prot_P60129 [chloroplast] + 0.00139477 prot_P61839 [chloroplast] + 0.00161446 prot_P62095 [chloroplast] + 0.00152104 prot_P62100 [chloroplast] + 0.00138054 prot_P62109 [chloroplast] + 0.00172321 prot_P62113 [chloroplast] → O2, oxygen [chloroplast] + 4 H+, proton [thylakoidLumen] + 2 Plastoquinol-9 [chloroplast] | several | 1.10.3.9 | ATTaz_0_CG10110 and ATTaz_0_CG10250 and ATTaz_0_CG10360 and ATTaz_0_CG10700 and ATTaz_0_CG11080 and ATTaz_0_1G42060 and ATTaz_0_1G59500 and ATTaz_0_1G70150 and ATTaz_0_2G13910 and ATTaz_0_2G29660 and ATTaz_0_2G29860 and ATTaz_0_3G30370 and ATTaz_0_3G46400 and ATTaz_0_4G14310 and AtCg00070 and AtCg00080 and AtCg00220 and AtCg00300 and AtCg00550 and AtCg00560 and AtCg00570 and AtCg00580 and AtCg00690 and AtCg00700 | -
photosystem II | 2 H2O, water [chloroplast] + 4 H+, proton [chloroplast] + 4 Photon [chloroplast] + 2 Plastoquinone-9 [chloroplast] + 0.00847227 prot_G00279 [chloroplast] + 0.0043989 prot_G00287 [chloroplast] + 0.00585607 prot_G00307 [chloroplast] + 0.00411388 prot_G00566 [chloroplast] + 0.00354605 prot_G00567 [chloroplast] + 0.00863284 prot_G00585 [chloroplast] + 0.0105903 prot_G00714 [chloroplast] + 0.00334461 prot_G00915 [chloroplast] + 0.00747528 prot_G01159 [chloroplast] + 0.00340117 prot_G01583 [chloroplast] + 0.0170967 prot_G01589 [chloroplast] + 0.0118793 prot_G01641 [chloroplast] + 0.0266649 prot_G01705 [chloroplast] + 0.0114665 prot_G01724 [chloroplast] + 0.00342562 prot_P56779 [chloroplast] + 0.00150243 prot_P56781 [chloroplast] + 0.0025454 prot_P56782 [chloroplast] + 0.00239724 prot_P56790 [chloroplast] + 0.00163125 prot_P60129 [chloroplast] + 0.00139477 prot_P61839 [chloroplast] + 0.00161446 prot_P62095 [chloroplast] + 0.00152104 prot_P62100 [chloroplast] + 0.00138054 prot_P62109 [chloroplast] + 0.00172321 prot_P62113 [chloroplast] → O2, oxygen [chloroplast] + 4 H+, proton [thylakoidLumen] + 2 Plastoquinol-9 [chloroplast] | several | 1.10.3.9 | ATTaz_0_CG10050 and ATTaz_0_CG10310 and ATTaz_0_CG10360 and ATTaz_0_CG10700 and ATTaz_0_CG11080 and ATTaz_0_1G42060 and ATTaz_0_1G59500 and ATTaz_0_1G70150 and ATTaz_0_2G13910 and ATTaz_0_2G29660 and ATTaz_0_2G29860 and ATTaz_0_3G30370 and ATTaz_0_3G46400 and ATTaz_0_4G14310 and AtCg00070 and AtCg00080 and AtCg00220 and AtCg00300 and AtCg00550 and AtCg00560 and AtCg00570 and AtCg00580 and AtCg00690 and AtCg00700 | -
photosystem II | 2 H2O, water [chloroplast] + 4 H+, proton [chloroplast] + 4 Photon [chloroplast] + 2 Plastoquinone-9 [chloroplast] + 0.00847227 prot_G00279 [chloroplast] + 0.0043989 prot_G00287 [chloroplast] + 0.00585607 prot_G00307 [chloroplast] + 0.00411388 prot_G00566 [chloroplast] + 0.00354605 prot_G00567 [chloroplast] + 0.00863284 prot_G00585 [chloroplast] + 0.0105903 prot_G00714 [chloroplast] + 0.00334461 prot_G00915 [chloroplast] + 0.00747528 prot_G01159 [chloroplast] + 0.0170967 prot_G01604 [chloroplast] + 0.00340117 prot_G01676 [chloroplast] + 0.0118793 prot_G01703 [chloroplast] + 0.0266649 prot_G01705 [chloroplast] + 0.0114665 prot_G01724 [chloroplast] + 0.00342562 prot_P56779 [chloroplast] + 0.00150243 prot_P56781 [chloroplast] + 0.0025454 prot_P56782 [chloroplast] + 0.00239724 prot_P56790 [chloroplast] + 0.00163125 prot_P60129 [chloroplast] + 0.00139477 prot_P61839 [chloroplast] + 0.00161446 prot_P62095 [chloroplast] + 0.00152104 prot_P62100 [chloroplast] + 0.00138054 prot_P62109 [chloroplast] + 0.00172321 prot_P62113 [chloroplast] → O2, oxygen [chloroplast] + 4 H+, proton [thylakoidLumen] + 2 Plastoquinol-9 [chloroplast] | several | 1.10.3.9 | ATTaz_0_CG10110 and ATTaz_0_CG10310 and ATTaz_0_CG10360 and ATTaz_0_CG10850 and ATTaz_0_CG10860 and ATTaz_0_1G42060 and ATTaz_0_1G59500 and ATTaz_0_1G70150 and ATTaz_0_2G13910 and ATTaz_0_2G29660 and ATTaz_0_2G29860 and ATTaz_0_3G30370 and ATTaz_0_3G46400 and ATTaz_0_4G14310 and AtCg00070 and AtCg00080 and AtCg00220 and AtCg00300 and AtCg00550 and AtCg00560 and AtCg00570 and AtCg00580 and AtCg00690 and AtCg00700 | -
photosystem II | 2 H2O, water [chloroplast] + 4 H+, proton [chloroplast] + 4 Photon [chloroplast] + 2 Plastoquinone-9 [chloroplast] + 0.00847227 prot_G00279 [chloroplast] + 0.0043989 prot_G00287 [chloroplast] + 0.00585607 prot_G00307 [chloroplast] + 0.00411388 prot_G00566 [chloroplast] + 0.00354605 prot_G00567 [chloroplast] + 0.00863284 prot_G00585 [chloroplast] + 0.0105903 prot_G00714 [chloroplast] + 0.00334461 prot_G00915 [chloroplast] + 0.00747528 prot_G01159 [chloroplast] + 0.00340117 prot_G01626 [chloroplast] + 0.0118793 prot_G01703 [chloroplast] + 0.0266649 prot_G01705 [chloroplast] + 0.0170967 prot_G01706 [chloroplast] + 0.0114665 prot_G01724 [chloroplast] + 0.00342562 prot_P56779 [chloroplast] + 0.00150243 prot_P56781 [chloroplast] + 0.0025454 prot_P56782 [chloroplast] + 0.00239724 prot_P56790 [chloroplast] + 0.00163125 prot_P60129 [chloroplast] + 0.00139477 prot_P61839 [chloroplast] + 0.00161446 prot_P62095 [chloroplast] + 0.00152104 prot_P62100 [chloroplast] + 0.00138054 prot_P62109 [chloroplast] + 0.00172321 prot_P62113 [chloroplast] → O2, oxygen [chloroplast] + 4 H+, proton [thylakoidLumen] + 2 Plastoquinol-9 [chloroplast] | several | 1.10.3.9 | ATTaz_0_CG10110 and ATTaz_0_CG10310 and ATTaz_0_CG10360 and ATTaz_0_CG10710 and ATTaz_0_CG10990 and ATTaz_0_1G42060 and ATTaz_0_1G59500 and ATTaz_0_1G70150 and ATTaz_0_2G13910 and ATTaz_0_2G29660 and ATTaz_0_2G29860 and ATTaz_0_3G30370 and ATTaz_0_3G46400 and ATTaz_0_4G14310 and AtCg00070 and AtCg00080 and AtCg00220 and AtCg00300 and AtCg00550 and AtCg00560 and AtCg00570 and AtCg00580 and AtCg00690 and AtCg00700 | -
photosystem II | 2 H2O, water [chloroplast] + 4 H+, proton [chloroplast] + 4 Photon [chloroplast] + 2 Plastoquinone-9 [chloroplast] + 0.00847227 prot_G00279 [chloroplast] + 0.0043989 prot_G00287 [chloroplast] + 0.00585607 prot_G00307 [chloroplast] + 0.00411388 prot_G00566 [chloroplast] + 0.00354605 prot_G00567 [chloroplast] + 0.00863284 prot_G00585 [chloroplast] + 0.0105903 prot_G00714 [chloroplast] + 0.00334461 prot_G00915 [chloroplast] + 0.00747528 prot_G01159 [chloroplast] + 0.0170967 prot_G01589 [chloroplast] + 0.00340117 prot_G01683 [chloroplast] + 0.0118793 prot_G01703 [chloroplast] + 0.0266649 prot_G01705 [chloroplast] + 0.0114665 prot_G01724 [chloroplast] + 0.00342562 prot_P56779 [chloroplast] + 0.00150243 prot_P56781 [chloroplast] + 0.0025454 prot_P56782 [chloroplast] + 0.00239724 prot_P56790 [chloroplast] + 0.00163125 prot_P60129 [chloroplast] + 0.00139477 prot_P61839 [chloroplast] + 0.00161446 prot_P62095 [chloroplast] + 0.00152104 prot_P62100 [chloroplast] + 0.00138054 prot_P62109 [chloroplast] + 0.00172321 prot_P62113 [chloroplast] → O2, oxygen [chloroplast] + 4 H+, proton [thylakoidLumen] + 2 Plastoquinol-9 [chloroplast] | several | 1.10.3.9 | ATTaz_0_CG10110 and ATTaz_0_CG10310 and ATTaz_0_CG10360 and ATTaz_0_CG10700 and ATTaz_0_CG11000 and ATTaz_0_1G42060 and ATTaz_0_1G59500 and ATTaz_0_1G70150 and ATTaz_0_2G13910 and ATTaz_0_2G29660 and ATTaz_0_2G29860 and ATTaz_0_3G30370 and ATTaz_0_3G46400 and ATTaz_0_4G14310 and AtCg00070 and AtCg00080 and AtCg00220 and AtCg00300 and AtCg00550 and AtCg00560 and AtCg00570 and AtCg00580 and AtCg00690 and AtCg00700 | -
photosystem II | 2 H2O, water [chloroplast] + 4 H+, proton [chloroplast] + 4 Photon [chloroplast] + 2 Plastoquinone-9 [chloroplast] + 0.00847227 prot_G00279 [chloroplast] + 0.0043989 prot_G00287 [chloroplast] + 0.00585607 prot_G00307 [chloroplast] + 0.00411388 prot_G00566 [chloroplast] + 0.00354605 prot_G00567 [chloroplast] + 0.00863284 prot_G00585 [chloroplast] + 0.0105903 prot_G00714 [chloroplast] + 0.00334461 prot_G00915 [chloroplast] + 0.00747528 prot_G01159 [chloroplast] + 0.00340117 prot_G01583 [chloroplast] + 0.0170967 prot_G01597 [chloroplast] + 0.011025 prot_G01648 [chloroplast] + 0.00884852 prot_G01678 [chloroplast] + 0.0266649 prot_G01705 [chloroplast] + 0.00342562 prot_P56779 [chloroplast] + 0.00150243 prot_P56781 [chloroplast] + 0.0025454 prot_P56782 [chloroplast] + 0.00239724 prot_P56790 [chloroplast] + 0.00163125 prot_P60129 [chloroplast] + 0.00139477 prot_P61839 [chloroplast] + 0.00161446 prot_P62095 [chloroplast] + 0.00152104 prot_P62100 [chloroplast] + 0.00138054 prot_P62109 [chloroplast] + 0.00172321 prot_P62113 [chloroplast] → O2, oxygen [chloroplast] + 4 H+, proton [thylakoidLumen] + 2 Plastoquinol-9 [chloroplast] | several | 1.10.3.9 | ATTaz_0_CG10190 and ATTaz_0_CG10250 and ATTaz_0_CG10360 and ATTaz_0_CG10560 and ATTaz_0_CG11080 and ATTaz_0_1G42060 and ATTaz_0_1G59500 and ATTaz_0_1G70150 and ATTaz_0_2G13910 and ATTaz_0_2G29660 and ATTaz_0_2G29860 and ATTaz_0_3G30370 and ATTaz_0_3G46400 and ATTaz_0_4G14310 and AtCg00070 and AtCg00080 and AtCg00220 and AtCg00300 and AtCg00550 and AtCg00560 and AtCg00570 and AtCg00580 and AtCg00690 and AtCg00700 | -
photosystem II | 2 H2O, water [chloroplast] + 4 H+, proton [chloroplast] + 4 Photon [chloroplast] + 2 Plastoquinone-9 [chloroplast] + 0.00847227 prot_G00279 [chloroplast] + 0.0043989 prot_G00287 [chloroplast] + 0.00585607 prot_G00307 [chloroplast] + 0.00411388 prot_G00566 [chloroplast] + 0.00354605 prot_G00567 [chloroplast] + 0.00863284 prot_G00585 [chloroplast] + 0.0105903 prot_G00714 [chloroplast] + 0.00334461 prot_G00915 [chloroplast] + 0.00747528 prot_G01159 [chloroplast] + 0.00340117 prot_G01583 [chloroplast] + 0.0170967 prot_G01589 [chloroplast] + 0.0118793 prot_G01641 [chloroplast] + 0.00884852 prot_G01678 [chloroplast] + 0.0266649 prot_G01705 [chloroplast] + 0.00342562 prot_P56779 [chloroplast] + 0.00150243 prot_P56781 [chloroplast] + 0.0025454 prot_P56782 [chloroplast] + 0.00239724 prot_P56790 [chloroplast] + 0.00163125 prot_P60129 [chloroplast] + 0.00139477 prot_P61839 [chloroplast] + 0.00161446 prot_P62095 [chloroplast] + 0.00152104 prot_P62100 [chloroplast] + 0.00138054 prot_P62109 [chloroplast] + 0.00172321 prot_P62113 [chloroplast] → O2, oxygen [chloroplast] + 4 H+, proton [thylakoidLumen] + 2 Plastoquinol-9 [chloroplast] | several | 1.10.3.9 | ATTaz_0_CG10050 and ATTaz_0_CG10250 and ATTaz_0_CG10360 and ATTaz_0_CG10700 and ATTaz_0_CG11080 and ATTaz_0_1G42060 and ATTaz_0_1G59500 and ATTaz_0_1G70150 and ATTaz_0_2G13910 and ATTaz_0_2G29660 and ATTaz_0_2G29860 and ATTaz_0_3G30370 and ATTaz_0_3G46400 and ATTaz_0_4G14310 and AtCg00070 and AtCg00080 and AtCg00220 and AtCg00300 and AtCg00550 and AtCg00560 and AtCg00570 and AtCg00580 and AtCg00690 and AtCg00700 | -
photosystem II | 2 H2O, water [chloroplast] + 4 H+, proton [chloroplast] + 4 Photon [chloroplast] + 2 Plastoquinone-9 [chloroplast] + 0.00847227 prot_G00279 [chloroplast] + 0.0043989 prot_G00287 [chloroplast] + 0.00585607 prot_G00307 [chloroplast] + 0.00411388 prot_G00566 [chloroplast] + 0.00354605 prot_G00567 [chloroplast] + 0.00863284 prot_G00585 [chloroplast] + 0.0105903 prot_G00714 [chloroplast] + 0.00334461 prot_G00915 [chloroplast] + 0.00747528 prot_G01159 [chloroplast] + 0.0170967 prot_G01604 [chloroplast] + 0.00340117 prot_G01676 [chloroplast] + 0.00884852 prot_G01678 [chloroplast] + 0.0118793 prot_G01703 [chloroplast] + 0.0266649 prot_G01705 [chloroplast] + 0.00342562 prot_P56779 [chloroplast] + 0.00150243 prot_P56781 [chloroplast] + 0.0025454 prot_P56782 [chloroplast] + 0.00239724 prot_P56790 [chloroplast] + 0.00163125 prot_P60129 [chloroplast] + 0.00139477 prot_P61839 [chloroplast] + 0.00161446 prot_P62095 [chloroplast] + 0.00152104 prot_P62100 [chloroplast] + 0.00138054 prot_P62109 [chloroplast] + 0.00172321 prot_P62113 [chloroplast] → O2, oxygen [chloroplast] + 4 H+, proton [thylakoidLumen] + 2 Plastoquinol-9 [chloroplast] | several | 1.10.3.9 | ATTaz_0_CG10110 and ATTaz_0_CG10250 and ATTaz_0_CG10360 and ATTaz_0_CG10850 and ATTaz_0_CG10860 and ATTaz_0_1G42060 and ATTaz_0_1G59500 and ATTaz_0_1G70150 and ATTaz_0_2G13910 and ATTaz_0_2G29660 and ATTaz_0_2G29860 and ATTaz_0_3G30370 and ATTaz_0_3G46400 and ATTaz_0_4G14310 and AtCg00070 and AtCg00080 and AtCg00220 and AtCg00300 and AtCg00550 and AtCg00560 and AtCg00570 and AtCg00580 and AtCg00690 and AtCg00700 | -
photosystem II | 2 H2O, water [chloroplast] + 4 H+, proton [chloroplast] + 4 Photon [chloroplast] + 2 Plastoquinone-9 [chloroplast] + 0.00847227 prot_G00279 [chloroplast] + 0.0043989 prot_G00287 [chloroplast] + 0.00585607 prot_G00307 [chloroplast] + 0.00411388 prot_G00566 [chloroplast] + 0.00354605 prot_G00567 [chloroplast] + 0.00863284 prot_G00585 [chloroplast] + 0.0105903 prot_G00714 [chloroplast] + 0.00334461 prot_G00915 [chloroplast] + 0.00747528 prot_G01159 [chloroplast] + 0.0170967 prot_G01604 [chloroplast] + 0.0118793 prot_G01641 [chloroplast] + 0.00340117 prot_G01676 [chloroplast] + 0.0266649 prot_G01705 [chloroplast] + 0.0114665 prot_G01724 [chloroplast] + 0.00342562 prot_P56779 [chloroplast] + 0.00150243 prot_P56781 [chloroplast] + 0.0025454 prot_P56782 [chloroplast] + 0.00239724 prot_P56790 [chloroplast] + 0.00163125 prot_P60129 [chloroplast] + 0.00139477 prot_P61839 [chloroplast] + 0.00161446 prot_P62095 [chloroplast] + 0.00152104 prot_P62100 [chloroplast] + 0.00138054 prot_P62109 [chloroplast] + 0.00172321 prot_P62113 [chloroplast] → O2, oxygen [chloroplast] + 4 H+, proton [thylakoidLumen] + 2 Plastoquinol-9 [chloroplast] | several | 1.10.3.9 | ATTaz_0_CG10050 and ATTaz_0_CG10310 and ATTaz_0_CG10360 and ATTaz_0_CG10850 and ATTaz_0_CG10860 and ATTaz_0_1G42060 and ATTaz_0_1G59500 and ATTaz_0_1G70150 and ATTaz_0_2G13910 and ATTaz_0_2G29660 and ATTaz_0_2G29860 and ATTaz_0_3G30370 and ATTaz_0_3G46400 and ATTaz_0_4G14310 and AtCg00070 and AtCg00080 and AtCg00220 and AtCg00300 and AtCg00550 and AtCg00560 and AtCg00570 and AtCg00580 and AtCg00690 and AtCg00700 | -